One subsystem of SRR9219983.asm1 (Gibbons-Lab/2021_microbiome_course_data), a genome-scale metabolic model of an organism or community that the file does not name: 6 reactions and 5 genes.
The model file names no subsystems; reactions are grouped by the subsystem or pathway that their identifiers have in BiGG, VMH, KEGG or MetaCyc, so a group may be only a fragment of its pathway.

reaction | equation | compartment | EC | gene rule | PMID
3-Aminopropanoate 2-oxoglutarate aminotransferase | 2-Oxoglutarate + Beta-Alanine <=> L-Glutamate + Malonate semialdehyde | cytosol | - | k141_188_3 | -
A4GA | 4-Aminobutanoate + Glyoxylate => Glycine + Succinic semialdehyde | cytosol | - | k141_18_6 | -
A4PA | 4-Aminobutanoate + Pyruvate => L-Alanine + Succinic semialdehyde | cytosol | - | k141_18_6 | -
Acetamidase | Acetamide + H2O => Acetate + Ammonium | cytosol | 3.5.1.4 | k141_113_4 | -
Aspartate 4-decarboxylase | L-Aspartate + H+ => L-Alanine + CO2 | cytosol | 4.1.1.12 | k141_6_28 | -
Serine-pyruvate aminotransferase | Pyruvate + L-Serine => L-Alanine + Hydroxypyruvate | cytosol | 2.6.1.51 | k141_91_5 | -

Genes: k141_188_3, k141_18_6, k141_113_4, k141_6_28, k141_91_5

Subsystem: Alanine, aspartate and glutamate metabolism